GCA_006742065.1 (dienerlab/2026_strain_course): 4-nitrophenol degradation I
Organism: an organism or community that the file does not name
4 reactions and 1 gene.

- H2O + NAD + 4-Hydroxymuconic semialdehyde → 2 H+ + NADH + Maleylacetate in the cytosol. 4-Hydroxymuconic-semialdehyde:NAD+ oxidoreductase (EC 1.2.1.61), encoded by AP019716_1_2358. KEGG R05236; MetaNetX MNXR109412.
- H+ + NADH + Maleylacetate → NAD + 3-Oxoadipate in the cytosol. 3-oxoadipate:NAD+ oxidoreductase (EC 1.3.1.32), encoded by AP019716_1_2358. KEGG R02988; MetaNetX MNXR107871.
- H+ + NADPH + Maleylacetate → NADP + 3-Oxoadipate in the cytosol. 3-oxoadipate:NADP+ oxidoreductase (EC 1.3.1.32), encoded by AP019716_1_2358. KEGG R02989; MetaNetX MNXR107872.
- H+ + NADH + 5-Methylmaleylacetate → NAD + 2-Methyl-3-oxoadipate in the cytosol. maleylacetate reductase (EC 1.3.1.32), encoded by AP019716_1_2358.